Drug metabolism in Escherichia coli EC1735 (part 2 of 2)
Subsystem of AGORA2 Escherichia coli EC1735, a genome-scale metabolic model of Escherichia coli EC1735, version 2.01. It holds 184 reactions and 5 genes.

94. M2 Glucuronide beta-glucuronidase (GMFL_MII_GLC_GLCAASE)
   M2 Glucuronide + H2O -> D-glucuronate + Gemfibrozil M2 (Benzyl Alcohol Metabolite) + H+  (cytosol)
   Genes: 1005537.3.2207_56.peg or 1005537.3.2208_56.peg

95. M1 Glucuronide beta-glucuronidase (GMFL_MI_GLC_GLCAASE)
   M1 Glucuronide + H2O -> D-glucuronate + Gemfibrozil M1 (4-Ring Hydroxylated Metabolite) + H+  (cytosol)
   Genes: 1005537.3.2207_56.peg or 1005537.3.2208_56.peg

96. glucuronide-thiomethyl-acetaminophen conjugate beta-glucuronidase (GTACMP_GLCAASE)
   glucuronide-thiomethyl-acetaminophen conjugate + H2O -> D-glucuronate + thiomethyl-conjugate-acetaminophen  (cytosol)
   Genes: 1005537.3.2207_56.peg or 1005537.3.2208_56.peg

97. H+/K+ Gastric/Non-Gastric P-ATPase And ABC ATPase, periplasmatic (HKtpp), EC 3.6.3.10, 3.6.3.12
   ATP [cytosol] + H2O [cytosol] + potassium [periplasm] -> ADP [cytosol] + H+ [periplasm] + potassium [cytosol] + phosphate [cytosol]

98. Hesperetin 3 7-Diglucuronide beta-glucuronidase (HST_37_DIGLC_GLCAASE)
   H2O + Hesperetin 3,7-Diglucuronide -> D-glucuronate + Hesperetin 7-O-Glucuronide (Aglycone Of Hesperidin)  (cytosol)
   Genes: 1005537.3.2207_56.peg or 1005537.3.2208_56.peg

99. Hesperetin 7-O-Glucuronide (Aglycone Of Hesperidin) beta-glucuronidase (HST_7_GLC_GLCAASE)
   H2O + Hesperetin 7-O-Glucuronide (Aglycone Of Hesperidin) -> D-glucuronate + Hesperetin  (cytosol)
   Genes: 1005537.3.2207_56.peg or 1005537.3.2208_56.peg

100. Hesperetin 3 7-Diglucuronide beta-glucuronidase (HST_37_DIGLC_GLCAASE2)
   H2O + Hesperetin 3,7-Diglucuronide -> D-glucuronate + Hesperetin 3-O-Glucuronide (Aglycone Of Hesperidin)  (cytosol)
   Genes: 1005537.3.2207_56.peg or 1005537.3.2208_56.peg

101. Hesperetin 3-O-Glucuronide (Aglycone Of Hesperidin) beta-glucuronidase (HST_3_GLC_GLCAASE)
   H2O + Hesperetin 3-O-Glucuronide (Aglycone Of Hesperidin) -> D-glucuronate + Hesperetin  (cytosol)
   Genes: 1005537.3.2207_56.peg or 1005537.3.2208_56.peg

102. Hesperetin 3-O-Glucuronide 7-Sulfate beta-glucuronidase (HST_3GLC_7S_GLCAASE)
   H2O + Hesperetin 3-O-Glucuronide 7-Sulfate -> D-glucuronate + H+ + Hesperetin 7-O-Sulfate  (cytosol)
   Genes: 1005537.3.2207_56.peg or 1005537.3.2208_56.peg

103. Hesperetin 7-O-Glucuronide 3-Sulfate beta-glucuronidase (HST_7GLC_3S_GLCAASE)
   H2O + Hesperetin 7-O-Glucuronide 3-Sulfate -> D-glucuronate + H+ + Hesperetin 3-O-Sulfate  (cytosol)
   Genes: 1005537.3.2207_56.peg or 1005537.3.2208_56.peg

104. ibuprofen acyl glucuronide beta-glucuronidase (IBUPGLUC_GLCAASE)
   H2O + ibuprofen acyl glucuronide -> D-glucuronate + H+ + ibuprofen-S  (cytosol)
   Genes: 1005537.3.2207_56.peg or 1005537.3.2208_56.peg

105. Indomethacin Glucuronide beta-glucuronidase (IMN_GLC_GLCAASE)
   H2O + Indomethacin Glucuronide -> D-glucuronate + H+ + Indomethacin  (cytosol)
   Genes: 1005537.3.2207_56.peg or 1005537.3.2208_56.peg

106. Indanyl Glucuronide M1 beta-glucuronidase (INV_M1_GLCAASE)
   H2O + Indanyl Glucuronide M1 -> D-glucuronate + H+ + Indinavir  (cytosol)
   Genes: 1005537.3.2207_56.peg or 1005537.3.2208_56.peg

107. 5-aminosalicylic acid acetylation (ISNZDAc)
   Acetyl-CoA + Isoniazid <-> N-Acetylisoniazid + CoA  (cytosol)
   Genes: 1005537.3.2017_48.peg or 1005537.3.2018_48.peg

108. Isosorbide 5-Mononitrate 2-Beta-D-Glucuronide beta-glucuronidase (ISOSORBIDE_5MN_GLC_GLCAASE)
   H2O + Isosorbide 5-Mononitrate 2-Beta-D-Glucuronide -> D-glucuronate + Isosorbide 5-Mononitrate  (cytosol)
   Genes: 1005537.3.2207_56.peg or 1005537.3.2208_56.peg

109. Ketoprofen Glucuronide beta-glucuronidase (KPROFEN_GLC_GLCAASE)
   H2O + Ketoprofen Glucuronide -> D-glucuronate + H+ + Ketoprofen (2-(3-Benzoylphenyl)Propionic Acid)  (cytosol)
   Genes: 1005537.3.2207_56.peg or 1005537.3.2208_56.peg

110. Losartan-N1-glucuronide beta-glucuronidase (LSTN1GLUC_GLCAASE)
   H2O + Losartan-N1-glucuronide -> D-glucuronate + H+ + Losartan  (cytosol)
   Genes: 1005537.3.2207_56.peg or 1005537.3.2208_56.peg

111. Losartan-M4 (glucuronide derivative) beta-glucuronidase (LSTNM4_GLCAASE)
   H2O + Losartan-M4 (glucuronide derivative) -> D-glucuronate + H+ + Losartan-E3174/ losartan-M6  (cytosol)
   Genes: 1005537.3.2207_56.peg or 1005537.3.2208_56.peg

112. Losartan-N2-glucuronide / Losartan-M7 beta-glucuronidase (LSTNM7_GLCAASE)
   H2O + Losartan-N2-glucuronide / Losartan-M7 -> D-glucuronate + H+ + Losartan  (cytosol)
   Genes: 1005537.3.2207_56.peg or 1005537.3.2208_56.peg

113. Midazolam-glucuronide beta-glucuronidase (MDZGLC_GLCAASE)
   H2O + Midazolam-Glucuronide -> D-glucuronate + H+ + Midazolam  (cytosol)
   Genes: 1005537.3.2207_56.peg or 1005537.3.2208_56.peg

114. Midazolam Glucuronide beta-glucuronidase (MDZ_GLC_GLCAASE)
   H2O + Midazolam Glucuronide -> D-glucuronate + Midazolam  (cytosol)
   Genes: 1005537.3.2207_56.peg or 1005537.3.2208_56.peg

115. Misonidazole Glucuronide beta-glucuronidase (MISO_GLC_GLCAASE)
   H2O + Misonidazole Glucuronide -> D-glucuronate + Misonidazole  (cytosol)
   Genes: 1005537.3.2207_56.peg or 1005537.3.2208_56.peg

116. Morphine 3-Glucuronide beta-glucuronidase (MRPHN_3GLC_GLCAASE)
   H2O + Morphine 3-Glucuronide -> D-glucuronate + H+ + Morphine  (cytosol)
   Genes: 1005537.3.2207_56.peg or 1005537.3.2208_56.peg

117. Morphine 6-Glucuronide beta-glucuronidase (MRPHN_6GLC_GLCAASE)
   H2O + Morphine 6-Glucuronide -> D-glucuronate + H+ + Morphine  (cytosol)
   Genes: 1005537.3.2207_56.peg or 1005537.3.2208_56.peg

118. Metronidazole Beta-D-Glucuronide beta-glucuronidase (MTZ_GLC_GLCAASE)
   H2O + Metronidazole Beta-D-Glucuronide -> D-glucuronate + Metronidazole  (cytosol)
   Genes: 1005537.3.2207_56.peg or 1005537.3.2208_56.peg

119. Nisoldipine (M5) Glucuronide beta-glucuronidase (NSLDP_M5_GLC_GLCAASE)
   H2O + Nisoldipine (M5) Glucuronide -> D-glucuronate + H+ + Nisoldipine (M5)  (cytosol)
   Genes: 1005537.3.2207_56.peg or 1005537.3.2208_56.peg

120. Norverapamil Glucuronide beta-glucuronidase (NVERP_GLC_GLCAASE)
   H2O + H+ + Norverapamil Glucuronide -> D-glucuronate + Norverapamil  (cytosol)
   Genes: 1005537.3.2207_56.peg or 1005537.3.2208_56.peg

121. beta-glucuronidase reaction product export Norverapamil, periplasmatic (NVERPtepp)
   Norverapamil [cytosol] -> Norverapamil [periplasm]

122. Nitrazepam Microbiota nitroreduction, periplasmatic (NZP_NRepp)
   3 H+ [periplasm] + 3 NADPH [cytosol] + Nitrazepam, Benzalin, Neozepam [periplasm] <-> 7-Amino Nitrozepam [periplasm] + 2 H2O [periplasm] + 3 NADP+ [cytosol]

123. N-Hydroxylated Phenacetin Glucuronide beta-glucuronidase (N_OH_PHTN_GLC_GLCAASE)
   N-Hydroxylated Phenacetin Glucuronide + H2O -> N-Hydroxylated Phenacetin + D-glucuronate  (cytosol)
   Genes: 1005537.3.2207_56.peg or 1005537.3.2208_56.peg

124. O-Desmethylepigalantamine Glucuronide beta-glucuronidase (ODSM_EGLTMN_GLC_GLCAASE)
   H2O + O-Desmethylepigalantamine Glucuronide -> D-glucuronate + O-Desmethylepigalantamine  (cytosol)
   Genes: 1005537.3.2207_56.peg or 1005537.3.2208_56.peg

125. O-Desmethylgalantamine Glucuronide beta-glucuronidase (ODSM_GLTMN_GLC_GLCAASE)
   H2O + O-Desmethylgalantamine Glucuronide -> D-glucuronate + O-Desmethylgalantamine  (cytosol)
   Genes: 1005537.3.2207_56.peg or 1005537.3.2208_56.peg

126. Etravarine Monohydroxylated Glucuronide (M7) beta-glucuronidase (OH_ETR_GLC_GLCAASE)
   H2O + Etravarine Monohydroxylated Glucuronide (M7) -> D-glucuronate + H+ + Etravarine Monohydroxylated (M1, M2, M3)  (cytosol)
   Genes: 1005537.3.2207_56.peg or 1005537.3.2208_56.peg

127. Phenobarbital O-Glucuronide beta-glucuronidase (OH_PBL_GLC_GLCAASE)
   H2O + Phenobarbital O-Glucuronide -> D-glucuronate + P-Hydroxyphenobarbital  (cytosol)
   Genes: 1005537.3.2207_56.peg or 1005537.3.2208_56.peg

128. 3-(3-Hydroxyphenyl)Propionate Glucuronide beta-glucuronidase (PHPPA_GLC_GLCAASE)
   H2O + 3-(3-Hydroxyphenyl)Propionate Glucuronide -> D-glucuronate + p-hydroxyphenylpropionic acid  (cytosol)
   Genes: 1005537.3.2207_56.peg or 1005537.3.2208_56.peg

129. Phenacetin Glucuronide beta-glucuronidase (PHTN_GLC_GLCAASE)
   H2O + Phenacetin Glucuronide -> N-Hydroxylated Phenacetin + D-glucuronate  (cytosol)
   Genes: 1005537.3.2207_56.peg or 1005537.3.2208_56.peg

130. Probenecid Acyl Beta-D-Glucuronide beta-glucuronidase (PROB_GLC_GLCAASE)
   H2O + Probenecid Acyl Beta-D-Glucuronide -> D-glucuronate + H+ + Probenecid  (cytosol)
   Genes: 1005537.3.2207_56.peg or 1005537.3.2208_56.peg

131. Prontosil Glucuronide beta-glucuronidase (PRONT_GLC_GLCAASE)
   H2O + Prontosil Glucuronide -> D-glucuronate + Prontosil  (cytosol)
   Genes: 1005537.3.2207_56.peg or 1005537.3.2208_56.peg

132. Propranolol Glucuronide beta-glucuronidase (PROPL_GLC_GLCAASE)
   H2O + Propranolol Glucuronide -> D-glucuronate + Propranolol  (cytosol)
   Genes: 1005537.3.2207_56.peg or 1005537.3.2208_56.peg

133. Paroxetine Mii Glucuronide beta-glucuronidase (PRX_MII_GLC_GLCAASE)
   H2O + Paroxetine Mii Glucuronide -> D-glucuronate + H+ + Paroxetine Mii  (cytosol)
   Genes: 1005537.3.2207_56.peg or 1005537.3.2208_56.peg

134. Paroxetine Mi Glucuronide beta-glucuronidase (PRX_MI_GLC_GLCAASE)
   H2O + Paroxetine Mi Glucuronide -> D-glucuronate + H+ + Paroxetine Mi  (cytosol)
   Genes: 1005537.3.2207_56.peg or 1005537.3.2208_56.peg

135. pitavastatin-glucuronide beta-glucuronidase (PTVSTGLUC_GLCAASE)
   2 H2O + pitavastatin-glucuronide -> 2 D-glucuronate + 2 H+ + pitavastatin  (cytosol)
   Genes: 1005537.3.2207_56.peg or 1005537.3.2208_56.peg

136. pravastatin glucuronide beta-glucuronidase (PVSGLUC_GLCAASE)
   H2O + pravastatin glucuronide -> D-glucuronate + pravastatin  (cytosol)
   Genes: 1005537.3.2207_56.peg or 1005537.3.2208_56.peg

137. Lactam N-Glucuronide Of R406 beta-glucuronidase (R406_GLC_GLCAASE)
   H2O + Lactam N-Glucuronide Of R406 -> D-glucuronate + H+ + R406  (cytosol)
   Genes: 1005537.3.2207_56.peg or 1005537.3.2208_56.peg

138. Glucuronide R529 beta-glucuronidase (R529_GLC_GLCAASE)
   H2O + Glucuronide R529 -> D-glucuronate + H+ + R529  (cytosol)
   Genes: 1005537.3.2207_56.peg or 1005537.3.2208_56.peg

139. Regorafenib-glucuronide beta-glucuronidase (REGFNB_GLC_GLCAASE)
   H2O + regorafenib-N-ß-glucuronide -> D-glucuronate + H+ + Regorafenib  (cytosol)
   Genes: 1005537.3.2207_56.peg or 1005537.3.2208_56.peg

140. Repaglinide Acyl-Beta-D-Glucuronide beta-glucuronidase (REP_GLC_GLCAASE)
   H2O + Repaglinide Acyl-Beta-D-Glucuronide -> D-glucuronate + H+ + Repaglinide  (cytosol)
   Genes: 1005537.3.2207_56.peg or 1005537.3.2208_56.peg

141. SKF 104557 Carbamyl Glucuronide beta-glucuronidase (RPN_104557_CB_GLC_GLCAASE)
   H2O + SKF 104557 Carbamyl Glucuronide -> CO2 + D-glucuronate + H+ + SKF 104557 (N-Despropyl Ropinirole)  (cytosol)
   Genes: 1005537.3.2207_56.peg or 1005537.3.2208_56.peg

142. SKF 96990 Glucuronide beta-glucuronidase (RPN_96990_GLC_GLCAASE)
   H2O + SKF 96990 Glucuronide -> D-glucuronate + SKF 96990  (cytosol)
   Genes: 1005537.3.2207_56.peg or 1005537.3.2208_56.peg

143. SKF 89124 Glucuronide beta-glucuronidase (RPN_OH_GLC_GLCAASE)
   H2O + SKF 89124 Glucuronide -> D-glucuronate + Hydroxy Ropinirole  (cytosol)
   Genes: 1005537.3.2207_56.peg or 1005537.3.2208_56.peg

144. rosuvastatin-glucuronide beta-glucuronidase (RSVGLUC_GLCAASE)
   2 H2O + rosuvastatin-glucuronide -> 2 D-glucuronate + 2 H+ + rosuvastatin  (cytosol)
   Genes: 1005537.3.2207_56.peg or 1005537.3.2208_56.peg

145. R-6-Hydroxywarfarin Glucuronate beta-glucuronidase (R_6OH_WARF_GLC_GLCAASE)
   R-6-Hydroxywarfarin Glucuronate + H2O -> R-6-Hydroxywarfarin + D-glucuronate + 2 H+  (cytosol)
   Genes: 1005537.3.2207_56.peg or 1005537.3.2208_56.peg

146. R-7-Hydroxy Warfarin Glucuronate beta-glucuronidase (R_7OH_WARF_GLC_GLCAASE)
   R-7-Hydroxy Warfarin Glucuronate + H2O -> R-7-Hydroxywarfarin + D-glucuronate + 2 H+  (cytosol)
   Genes: 1005537.3.2207_56.peg or 1005537.3.2208_56.peg

147. R-8-Hydroxywarfarin Glucuronate beta-glucuronidase (R_8OH_WARF_GLC_GLCAASE)
   R-8-Hydroxywarfarin Glucuronate + H2O -> R-8-Hydroxywarfarin + D-glucuronate + 2 H+  (cytosol)
   Genes: 1005537.3.2207_56.peg or 1005537.3.2208_56.peg

148. SCH 488128 beta-glucuronidase (SCH_488128_GLCAASE)
   H2O + SCH 488128 -> Ezetimibe + D-glucuronate  (cytosol)
   Genes: 1005537.3.2207_56.peg or 1005537.3.2208_56.peg

149. SCH 57871 Glucuronide beta-glucuronidase (SCH_57871_GLC_GLCAASE)
   H2O + SCH 57871 Glucuronide -> D-glucuronate + SCH 57871  (cytosol)
   Genes: 1005537.3.2207_56.peg or 1005537.3.2208_56.peg

150. Selenate reductase (2-demethylmenaquinone), periplasmatic (SELRdmqpp)
   2-Demethylmenaquinol 8 [cytosol] + selenate [periplasm] -> 2-Demethylmenaquinone 8 [cytosol] + H2O [periplasm] + selenite [periplasm]

151. Selenate reductase (Menaquinol), periplasmatic (SELRmqpp)
   Menaquinol 8 [cytosol] + selenate [periplasm] -> H2O [periplasm] + Menaquinone 8 [cytosol] + selenite [periplasm]

152. Nw 1689 Acyl Glucuronide beta-glucuronidase (SFND_1689_GLC_GLCAASE)
   H2O + Nw 1689 Acyl Glucuronide -> D-glucuronate + H+ + Nw 1689 (N-Dealkylated Safinamide)  (cytosol)
   Genes: 1005537.3.2207_56.peg or 1005537.3.2208_56.peg

153. Sulfathiazole Glucuronide beta-glucuronidase (SFTZ_GLC_GLCAASE)
   H2O + Sulfathiazole Glucuronide -> D-glucuronate + Sulfathiazole  (cytosol)
   Genes: 1005537.3.2207_56.peg or 1005537.3.2208_56.peg

154. simvastatin-acyl-glucuronide beta-glucuronidase (SIMVGLUC_GLCAASE)
   H2O + simvastatin-acyl-glucuronide -> D-glucuronate + H+ + simvastatin dihydroxy acid form  (cytosol)
   Genes: 1005537.3.2207_56.peg or 1005537.3.2208_56.peg

155. 2-Sulfamoylacetylphenol Glucuronide beta-glucuronidase (SMAP_GLC_GLCAASE)
   H2O + 2-Sulfamoylacetylphenol Glucuronide -> D-glucuronate + H+ + 2-Sulfamoylacetylphenol  (cytosol)
   Genes: 1005537.3.2207_56.peg or 1005537.3.2208_56.peg

156. SN38 glucuronide beta-glucuronidase (SN38G_GLCAASE)
   H2O + SN38 glucuronide -> D-glucuronate + H+ + SN-38  (cytosol)
   Genes: 1005537.3.2207_56.peg or 1005537.3.2208_56.peg

157. Sulfinpyrazone Glucuronide beta-glucuronidase (SPZ_GLC_GLCAASE)
   H2O + Sulfinpyrazone Glucuronide -> D-glucuronate + Sulfinpyrazone  (cytosol)
   Genes: 1005537.3.2207_56.peg or 1005537.3.2208_56.peg

158. Sulfinpyrazone Sulfone Glucuronide beta-glucuronidase (SPZ_SFN_GLC_GLCAASE)
   H2O + Sulfinpyrazone Sulfone Glucuronide -> D-glucuronate + Sulfinpyrazone Sulfone  (cytosol)
   Genes: 1005537.3.2207_56.peg or 1005537.3.2208_56.peg

159. Sitagliptin M3 (Ether Glucuronide Conjugate Of A Hydroxylated Derivative) beta-glucuronidase (STG_M3_GLCAASE)
   H2O + Sitagliptin M3 (Ether Glucuronide Conjugate Of A Hydroxylated Derivative) -> D-glucuronate + Sitagliptin  (cytosol)
   Genes: 1005537.3.2207_56.peg or 1005537.3.2208_56.peg

160. Sitagliptin M4 (N-Carbomyl Glucuronide Conjugate) beta-glucuronidase (STG_M4_GLCAASE)
   H2O + H+ + Sitagliptin M4 (N-Carbomyl Glucuronide Conjugate) -> CO2 + D-glucuronate + Sitagliptin  (cytosol)
   Genes: 1005537.3.2207_56.peg or 1005537.3.2208_56.peg

161. S-4-Hydroxywarfarin Glucuronate beta-glucuronidase (S_4OH_WARF_GLC_GLCAASE)
   S-4-Hydroxywarfarin Glucuronate + H2O -> S-4-Hydroxywarfarin + D-glucuronate + 2 H+  (cytosol)
   Genes: 1005537.3.2207_56.peg or 1005537.3.2208_56.peg

162. S-6-Hydroxywarfarin Glucuronate beta-glucuronidase (S_6OH_WARF_GLC_GLCAASE)
   S-6-Hydroxywarfarin Glucuronate + H2O -> S-6-Hydroxywarfarin + D-glucuronate + 2 H+  (cytosol)
   Genes: 1005537.3.2207_56.peg or 1005537.3.2208_56.peg

163. N-(2-Methyl-3-Chlorophenyl)-Anthranilic Acid beta-glucuronidase (TAT_GLCAASE)
   H2O + N-(2-Methyl-3-Chlorophenyl)-Anthranilic Acid -> D-glucuronate + H+ + Tolfenamic Acid  (cytosol)
   Genes: 1005537.3.2207_56.peg or 1005537.3.2208_56.peg

164. Troglitazone Glucuronide beta-glucuronidase (TGZ_GLC_GLCAASE)
   H2O + Troglitazone Glucuronide -> D-glucuronate + Troglitazone  (cytosol)
   Genes: 1005537.3.2207_56.peg or 1005537.3.2208_56.peg

165. NAD(P) transhydrogenase, periplasmatic (THD2pp), EC 1.6.1.1
   2 H+ [periplasm] + NADH [cytosol] + NADP+ [cytosol] -> 2 H+ [cytosol] + NAD+ [cytosol] + NADPH [cytosol]

166. N-(2-Hydroxymethyl-3-Chlorophenyl)-Anthranilic Acid beta-glucuronidase (TLF_A_M1_GLCAASE)
   H2O + N-(2-Hydroxymethyl-3-Chlorophenyl)-Anthranilic Acid -> D-glucuronate + H+ + Tolfenamic Acid 2  (cytosol)
   Genes: 1005537.3.2207_56.peg or 1005537.3.2208_56.peg

167. N-(2-Hydroxymethyl-3-Chloro-4-Hydroxyphenyl)-Anthranilic Acid beta-glucuronidase (TLF_A_M2_GLCAASE)
   H2O + N-(2-Hydroxymethyl-3-Chloro-4-Hydroxyphenyl)-Anthranilic Acid -> D-glucuronate + H+ + Tolfenamic Acid 2A  (cytosol)
   Genes: 1005537.3.2207_56.peg or 1005537.3.2208_56.peg

168. N-(2-Formyl-3-Chlorophenyl) Anthranilic Acid beta-glucuronidase (TLF_A_M3_GLCAASE)
   H2O + N-(2-Formyl-3-Chlorophenyl) Anthranilic Acid -> D-glucuronate + H+ + Tolfenamic Acid 3  (cytosol)
   Genes: 1005537.3.2207_56.peg or 1005537.3.2208_56.peg

169. Tolfenamic Acid M4A beta-glucuronidase (TLF_A_M4A_GLCAASE)
   H2O + Tolfenamic Acid M4A -> D-glucuronate + H+ + Tolfenamic Acid 1A  (cytosol)
   Genes: 1005537.3.2207_56.peg or 1005537.3.2208_56.peg

170. N-(2-Methyl-3- Chloro-4-Hydroxyphenyl)-Anthranilic Acid beta-glucuronidase (TLF_A_M4_GLCAASE)
   H2O + N-(2-Methyl-3- Chloro-4-Hydroxyphenyl)-Anthranilic Acid -> D-glucuronate + H+ + Tolfenamic Acid 1A  (cytosol)
   Genes: 1005537.3.2207_56.peg or 1005537.3.2208_56.peg

171. Tolfenamic Acid M5A beta-glucuronidase (TLF_A_M5A_GLCAASE)
   H2O + Tolfenamic Acid M5A -> D-glucuronate + Tolfenamic Acid 1B  (cytosol)
   Genes: 1005537.3.2207_56.peg or 1005537.3.2208_56.peg

172. Tolfenamic Acid M5B beta-glucuronidase (TLF_A_M5B_GLCAASE)
   H2O + Tolfenamic Acid M5B -> D-glucuronate + N-(2-Methyl-3-Chloro-5-Hydroxyphenyl)-Anthranilic Acid  (cytosol)
   Genes: 1005537.3.2207_56.peg or 1005537.3.2208_56.peg

173. N-(2-Methyl-3-Chloro-5-Hydroxyphenyl)-Anthranilic Acid beta-glucuronidase (TLF_A_M5_GLCAASE)
   H2O + N-(2-Methyl-3-Chloro-5-Hydroxyphenyl)-Anthranilic Acid -> D-glucuronate + H+ + Tolfenamic Acid 1B  (cytosol)
   Genes: 1005537.3.2207_56.peg or 1005537.3.2208_56.peg

174. N-(2-Carboxy-3-Chlorophenyl)-Anthranilic Acid beta-glucuronidase (TLF_A_M6_GLCAASE)
   H2O + N-(2-Carboxy-3-Chlorophenyl)-Anthranilic Acid -> D-glucuronate + H+ + Tolfenamic Acid 4  (cytosol)
   Genes: 1005537.3.2207_56.peg or 1005537.3.2208_56.peg

175. N-(2-Methyl-3-Chloro-4-Metoxyphenyl)-Anthranilic Acid beta-glucuronidase (TLF_A_M9_GLCAASE)
   H2O + N-(2-Methyl-3-Chloro-4-Metoxyphenyl)-Anthranilic Acid -> D-glucuronate + H+ + Tolfenamic Acid 1X  (cytosol)
   Genes: 1005537.3.2207_56.peg or 1005537.3.2208_56.peg

176. Telmisartan Glucuronide beta-glucuronidase (TLMS_GLC_GLCAASE)
   H2O + Telmisartan Glucuronide -> D-glucuronate + H+ + Telmisartan  (cytosol)
   Genes: 1005537.3.2207_56.peg or 1005537.3.2208_56.peg

177. Tolcapone N-Acetyl Amino Glucuronide beta-glucuronidase (TOLCP_AC_GLC_GLCAASE)
   H2O + Tolcapone N-Acetyl Amino Glucuronide -> D-glucuronate + Tolcapone N-Acetyl Amino Metabolite  (cytosol)
   Genes: 1005537.3.2207_56.peg or 1005537.3.2208_56.peg

178. Tolcapone Amine Glucuronide beta-glucuronidase (TOLCP_AM_GLC_GLCAASE)
   H2O + Tolcapone Amine Glucuronide -> D-glucuronate + Tolcapone Amine Derivative  (cytosol)
   Genes: 1005537.3.2207_56.peg or 1005537.3.2208_56.peg

179. Tolcapone 3-Beta-D-Glucuronide beta-glucuronidase (TOLCP_GLC_GLCAASE)
   H2O + Tolcapone 3-Beta-D-Glucuronide -> D-glucuronate + Tolcapone  (cytosol)
   Genes: 1005537.3.2207_56.peg or 1005537.3.2208_56.peg

180. Tempol 1-O-Glucuronide And 4-O-Glucoside beta-glucuronidase (TPNO_1GLC_4G_GLCAASE)
   H2O + Tempol 1-O-Glucuronide And 4-O-Glucoside -> D-glucuronate + H+ + Tempol 4-O-Glucoside  (cytosol)
   Genes: 1005537.3.2207_56.peg or 1005537.3.2208_56.peg

181. Tempol 4-O-Glucuronide beta-glucuronidase (TPNO_4GLC_GLCAASE)
   H2O + Tempol 4-O-Glucuronide -> D-glucuronate + H+ + Tempol Hydroxylamine  (cytosol)
   Genes: 1005537.3.2207_56.peg or 1005537.3.2208_56.peg

182. thiomethyl-sulphoxide-acetaminophen-glucuronide beta-glucuronidase (TSACMGLUC_GLCAASE)
   H2O + thiomethyl-sulphoxide-acetaminophen-glucuronide -> D-glucuronate + thiomethyl-sulphoxide-conjugate-acetaminophen  (cytosol)
   Genes: 1005537.3.2207_56.peg or 1005537.3.2208_56.peg

183. Eltrombopag M3 (Glucuronide Conjugate) beta-glucuronidase (ELTR_M3_GLCAASE)
   2 S-Adenosyl-L-homocysteine + Eltrombopag M3 (Glucuronide Conjugate) + 4 H+ + 2 NADH -> 2 S-Adenosyl-L-methionine + D-glucuronate + 2 NAD+ + Sb-611855 (Intermediate Of M3)  (cytosol)
   Genes: 1005537.3.2207_56.peg or 1005537.3.2208_56.peg

184. glucuronide-conjugate of 3-methoxy-acetaminophen beta-glucuronidase (GLC3MEACP_GLCAASE)
   S-Adenosyl-L-methionine + glucuronide-conjugate of 3-methoxy-acetaminophen + H2O -> 3-methoxy-acetaminophen + S-Adenosyl-L-homocysteine + D-glucuronate + H+  (cytosol)
   Genes: 1005537.3.2207_56.peg or 1005537.3.2208_56.peg